A KEGG organism pathway
Organism: Mycoplasmoides gallisepticum NC96_1596-4-2P (Prokaryotes > Bacteria > Mycoplasmatota > Mycoplasmoides)
The steps and any description are KEGG's general ones. This genome's genes are matched to them by orthology.
Only part of this genome's gene assignments is listed here.

Reaction sequence 1 (genes listed for only part of it):
1. ADP => dADP. dADP + Thioredoxin disulfide + H2O <=> Thioredoxin + ADP (R02017, EC 1.17.4.1). Catalysed by ribonucleoside-diphosphate reductase alpha chain: nrdA (HFMG96NCA_0330); ribonucleoside-diphosphate reductase beta chain: nrdF (HFMG96NCA_0342).
2. dADP <=> dATP. Reaction R01137.
3. New starting compound: GDP => dGDP. dGDP + Thioredoxin disulfide + H2O <=> GDP + Thioredoxin (R02019, EC 1.17.4.1). Catalysed by ribonucleoside-diphosphate reductase alpha chain: nrdA; ribonucleoside-diphosphate reductase beta chain: nrdF.
4. dGDP <=> dGTP. Reaction R01857.
5. New starting compound: CDP => dCDP. dCDP + Thioredoxin disulfide + H2O <=> Thioredoxin + CDP (R02024, EC 1.17.4.1). Catalysed by ribonucleoside-diphosphate reductase alpha chain: nrdA; ribonucleoside-diphosphate reductase beta chain: nrdF.
6. dCDP <=> dCTP. Reaction R02326.
7. New starting compound: UDP <=> dUDP. dUDP + Thioredoxin disulfide + H2O <=> Thioredoxin + UDP (R02018, EC 1.17.4.1). Catalysed by ribonucleoside-diphosphate reductase alpha chain: nrdA; ribonucleoside-diphosphate reductase beta chain: nrdF.
8. dUDP <=> dUTP. Reaction R02331.

Reaction sequence 2 (genes listed for only part of it):
1. UDP <=> dUDP. Reaction R02018 (nrdA, nrdF), as in step 7 of reaction sequence 1.
2. dUDP <=> dUTP. Reaction R02331.
3. dUTP => dUMP. dUTP + H2O <=> dUMP + Diphosphate (R02100, EC 3.6.1.23). Catalysed by dUTP diphosphatase: dut (HFMG96NCA_1691).
4. dUMP => dTMP. dUMP + 5,10-Methylenetetrahydrofolate <=> Dihydrofolate + dTMP (R02101, EC 2.1.1.45). Catalysed by thymidylate synthase: thyA (HFMG96NCA_0346).
5. dTMP => dTDP. ATP + dTMP <=> ADP + dTDP (R02094, EC 2.7.4.9). Catalysed by dTMP kinase: tmk (HFMG96NCA_5698).
6. dTDP <=> dTTP. Reaction R02093.

Reaction sequence 3 (genes listed for only part of it):
1. UMP <=> UDP. ATP + UMP <=> ADP + UDP (R00158, EC 2.7.4.22). Catalysed by uridylate kinase: pyrH (HFMG96NCA_0648).
2. UDP <=> UTP. Reaction R00156.
3. UTP => CTP. ATP + UTP + Ammonia <=> ADP + Orthophosphate + CTP (R00571, EC 6.3.4.2). Catalysed by CTP synthase: pyrG (HFMG96NCA_1491). Alternatively: ATP + UTP + L-Glutamine + H2O <=> ADP + Orthophosphate + CTP + L-Glutamate (R00573, EC 6.3.4.2). Catalysed by CTP synthase: pyrG.
4. CTP <=> CDP. Reaction R00570.

Further reactions:
  Inosine <=> Hypoxanthine. Inosine + Orthophosphate <=> Hypoxanthine + alpha-D-Ribose 1-phosphate (R01863, EC 2.4.2.1). Catalysed by purine-nucleoside phosphorylase: deoD (HFMG96NCA_4658).
  AMP <=> ADP. ATP + AMP <=> 2 ADP (R00127, EC 2.7.4.3). Catalysed by adenylate kinase: adk (HFMG96NCA_0462).
  GMP <=> GDP. ATP + GMP <=> ADP + GDP (R00332, EC 2.7.4.8). Catalysed by guanylate kinase: gmk (HFMG96NCA_5100).
  Guanosine <=> Guanine. Guanosine + Orthophosphate <=> Guanine + alpha-D-Ribose 1-phosphate (R02147, EC 2.4.2.1). Catalysed by purine-nucleoside phosphorylase: deoD.
  Adenine <=> AMP. AMP + Diphosphate <=> Adenine + 5-Phospho-alpha-D-ribose 1-diphosphate (R00190, EC 2.4.2.7). Catalysed by adenine phosphoribosyltransferase: apt (HFMG96NCA_1517).
  Hypoxanthine => IMP. IMP + Diphosphate <=> Hypoxanthine + 5-Phospho-alpha-D-ribose 1-diphosphate (R01132, EC 2.4.2.8). Catalysed by hypoxanthine phosphoribosyltransferase: hpt (HFMG96NCA_0173).
  Deoxyguanosine <=> Guanine. Deoxyguanosine + Orthophosphate <=> Guanine + 2-Deoxy-D-ribose 1-phosphate (R01969, EC 2.4.2.1). Catalysed by purine-nucleoside phosphorylase: deoD.
  Guanine => GMP. GMP + Diphosphate <=> Guanine + 5-Phospho-alpha-D-ribose 1-diphosphate (R01229, EC 2.4.2.8). Catalysed by hypoxanthine phosphoribosyltransferase: hpt.
  dGMP <=> dGDP. ATP + dGMP <=> ADP + dGDP (R02090, EC 2.7.4.8). Catalysed by guanylate kinase: gmk.
  Uracil => UMP. UMP + Diphosphate <=> Uracil + 5-Phospho-alpha-D-ribose 1-diphosphate (R00966, EC 2.4.2.9). Catalysed by uracil phosphoribosyltransferase: upp (HFMG96NCA_2269).
  Uridine => UMP. ATP + Uridine <=> ADP + UMP (R00964, EC 2.7.1.48). Catalysed by uridine kinase: udk (HFMG96NCA_3549).
  Uridine => UMP. GTP + Uridine <=> GDP + UMP (R00968, EC 2.7.1.48). Catalysed by uridine kinase: udk.
  Cytidine => CMP. ATP + Cytidine <=> ADP + CMP (R00513, EC 2.7.1.48). Catalysed by uridine kinase: udk.
  CMP <=> CDP. ATP + CMP <=> ADP + CDP (R00512, EC 2.7.4.25). Catalysed by CMP/dCMP kinase: cmk (HFMG96NCA_1238).
  Cytidine => CMP. GTP + Cytidine <=> GDP + CMP (R00517, EC 2.7.1.48). Catalysed by uridine kinase: udk.
  Cytidine => Uridine. Cytidine + H2O <=> Uridine + Ammonia (R01878, EC 3.5.4.5). Catalysed by cytidine deaminase: cdd (HFMG96NCA_4645).
  dCMP => dUMP. dCMP + H2O <=> dUMP + Ammonia (R01663, EC 3.5.4.12). Catalysed by dCMP deaminase: folA_cd (HFMG96NCA_0350).
  dUMP => dUDP. ATP + dUMP <=> ADP + dUDP (R02098, EC 2.7.4.9). Catalysed by dTMP kinase: tmk.
  Deoxyuridine => dUMP. ATP + Deoxyuridine <=> ADP + dUMP (R02099, EC 2.7.1.21). Catalysed by thymidine kinase: tdk (HFMG96NCA_5234).
  dCMP <=> dCDP. ATP + dCMP <=> ADP + dCDP (R01665, EC 2.7.4.25). Catalysed by CMP/dCMP kinase: cmk.
  Deoxycytidine => Deoxyuridine. Deoxycytidine + H2O <=> Deoxyuridine + Ammonia (R02485, EC 3.5.4.5). Catalysed by cytidine deaminase: cdd.
  Thymidine => dTMP. ATP + Thymidine <=> ADP + dTMP (R01567, EC 2.7.1.21). Catalysed by thymidine kinase: tdk.
  Thymidine <=> Thymine. Thymidine + Orthophosphate <=> Thymine + 2-Deoxy-D-ribose 1-phosphate (R01570, EC 2.4.2.4). Catalysed by thymidine phosphorylase: deoA (HFMG96NCA_4655).
  Adenosine <=> Adenine. Adenosine + Orthophosphate <=> Adenine + alpha-D-Ribose 1-phosphate (R01561, EC 2.4.2.1). Catalysed by purine-nucleoside phosphorylase: deoD.
  Xanthine => Xanthosine 5'-phosphate. Xanthosine 5'-phosphate + Diphosphate <=> Xanthine + 5-Phospho-alpha-D-ribose 1-diphosphate (R02142, EC 2.4.2.8). Catalysed by hypoxanthine phosphoribosyltransferase: hpt.
  Xanthosine <=> Xanthine. Xanthosine + Orthophosphate <=> Xanthine + alpha-D-Ribose 1-phosphate (R02297, EC 2.4.2.1). Catalysed by purine-nucleoside phosphorylase: deoD.
  Deoxyinosine <=> Hypoxanthine. Deoxyinosine + Orthophosphate <=> Hypoxanthine + 2-Deoxy-D-ribose 1-phosphate (R02748, EC 2.4.2.1). Catalysed by purine-nucleoside phosphorylase: deoD.
  dAMP <=> dADP. ATP + dAMP <=> ADP + dADP (R01547, EC 2.7.4.3). Catalysed by adenylate kinase: adk.
  Deoxyadenosine <=> Adenine. Deoxyadenosine + Orthophosphate <=> Adenine + 2-Deoxy-D-ribose 1-phosphate (R02557, EC 2.4.2.1). Catalysed by purine-nucleoside phosphorylase: deoD.

Name of this pathway: Nucleotide metabolism - Mycoplasmoides gallisepticum NC96_1596-4-2P
KEGG pathway mgnc01232
Class: Pathway map
